One subsystem of Path2Models BMID000000141360, a genome-scale metabolic model of Flavobacterium columnare (strain ATCC 49512 / CIP 103533 / TG 44/87): 12 reactions and 18 genes.
The model assigns no subsystems; reactions are grouped by the KEGG pathway of their KEGG reaction, so a group may be only a fragment of its pathway. Arrows are two-way because the pipeline did not curate directions.

- CoA + acetoacetyl-CoA(4-) <-> 2 acetyl-CoA(4-) in the intracellular. Acetyl-CoA:acetyl-CoA C-acetyltransferase (EC 2.3.1.16, 2.3.1.9), encoded by FCOL_06405.
- H(+) + malonyl-CoA(5-) + ADP + phosphate <-> acetyl-CoA(4-) + ATP + bicarbonate in the intracellular. Acetyl-CoA:carbon-dioxide ligase (ADP-forming) (EC 6.4.1.2), encoded by FCOL_00640 or FCOL_04140 or FCOL_08100 or FCOL_08105.
- methylglyoxal + phosphate <-> glycerone phosphate in the intracellular. glycerone-phosphate phosphate-lyase (methylglyoxal-forming) (EC 4.2.3.3), encoded by FCOL_06650 or MetaCyc_GHZN_1344_MONOMER.
- (2S,3R)-3-hydroxybutane-1,2,3-tricarboxylate <-> (Z)-but-2-ene-1,2,3-tricarboxylate + H2O in the intracellular. (2S,3R)-3-Hydroxybutane-1,2,3-tricarboxylate hydro-lyase (EC 4.2.1.99), encoded by FCOL_04650 or MetaCyc_GHZN_944_MONOMER.
- H(+) + AMP + propionyl-CoA(4-) <-> CoA + propanoyl-AMP(1-) in the intracellular. Propionyladenylate:CoA propionyltransferase (EC 6.2.1.1, 6.2.1.17), encoded by FCOL_02160.
- H(+) + ATP + propionate <-> diphosphate(3-) + propanoyl-AMP(1-) in the intracellular. ATP:propanoate adenylyltransferase (EC 2.8.3.1, 6.2.1.1, 6.2.1.17), encoded by FCOL_02160.
- NH4(+) + 2-oxobutanoate <-> 1-aminocyclopropanecarboxylic acid zwitterion + H2O in the intracellular. 1-aminocyclopropane-1-carboxylate aminohydrolase (isomerizing) (EC 3.5.99.7), encoded by MetaCyc_GHZN_2161_MONOMER.
- H(+) + NADH(2-) + propanal <-> propan-1-ol + NAD(+) in the intracellular. Propane-1,3-diol:NAD+ 1-oxidoreductase (EC 1.1.1.1, 1.1.1.202), encoded by MetaCyc_GHZN_2625_MONOMER.
- ADP + phosphate + succinyl-CoA(5-) <-> CoA + succinate(2-) + ATP in the intracellular. Succinate:CoA ligase (ADP-forming) (EC 6.2.1.4, 6.2.1.5), encoded by FCOL_00280 or FCOL_00945.
- H(+) + CoA + succinate(2-) + GTP <-> GDP(2-) + phosphate + succinyl-CoA(5-) in the intracellular. Succinate:CoA ligase (GDP-forming) (EC 6.2.1.4), encoded by FCOL_00280 or FCOL_00945.
- succinyl-CoA(5-) <-> (R)-methylmalonyl-CoA(5-) in the intracellular. (R)-Methylmalonyl-CoA CoA-carbonylmutase (EC 5.4.99.2), encoded by FCOL_05930 or FCOL_07555 or FCOL_07560.
- (R)-methylmalonyl-CoA(5-) <-> (S)-methylmalonyl-CoA(5-) in the intracellular. Methylmalonyl-CoA epimerase (EC 5.1.99.1), encoded by FCOL_10080.

Subsystem: Propanoate metabolism